The Consensus Genome-Scale Metabolic Model of Yeast (hongzhonglu/digital_cell_course): Glycerophospholipid metabolism (part 1 of 2)
Organism: Saccharomyces cerevisiae S288C
158 reactions and 21 genes.

1. ethanolamine kinase, EC 2.7.1.32, 2.7.1.82
   ATP + ethanolamine => ADP + H+ + O-phosphoethanolamine  (cytoplasm)
   Genes: EKI1 or CKI1
   Evidence: PMID 9506987

2. phosphoethanolamine cytidyltransferase, EC 2.7.7.14
   CTP + H+ + O-phosphoethanolamine => CDP-ethanolamine + diphosphate  (cytoplasm)
   Genes: ECT1

3. glycerol-3-phosphate dehydrogenase (NAD), EC 1.1.1.8
   dihydroxyacetone phosphate + H+ + NADH => glycerol 3-phosphate + NAD  (cytoplasm)
   Genes: GPD1 or GPD2
   Evidence: PMID 8196651

4. PS synthase (1-18:1, 2-16:1), ER membrane, EC 2.7.8.8
   CDP-diacylglycerol (1-18:1, 2-16:1) + L-serine => 2 H+ + CMP + phosphatidyl-L-serine (1-18:1, 2-16:1)  (endoplasmic reticulum membrane)
   Genes: CHO1
   Evidence: PMID 22345606
   Note: model.S(1281,1141) curated (PR #222)

5. PS synthase (1-18:1, 2-18:1), ER membrane, EC 2.7.8.8
   CDP-diacylglycerol (1-18:1, 2-18:1) + L-serine => 2 H+ + CMP + phosphatidyl-L-serine (1-18:1, 2-18:1)  (endoplasmic reticulum membrane)
   Genes: CHO1
   Evidence: PMID 22345606
   Note: model.S(1281,1145) curated (PR #222)

6. lysoPI acyltransferase (1-18:0, 2-16:1), ER membrane, EC 2.3.-.-
   stearoyl-CoA + sn-2-acyl-1-lysophosphatidylinositol (16:1) <=> CoA + 1-phosphatidyl-1D-myo-inositol (1-18:0, 2-16:1)  (endoplasmic reticulum membrane)
   Genes: CST26
   Evidence: PMID 22345606

7. lysoPI acyltransferase (1-18:0, 2-18:1), ER membrane, EC 2.3.-.-
   stearoyl-CoA + sn-2-acyl-1-lysophosphatidylinositol (18:1) <=> CoA + 1-phosphatidyl-1D-myo-inositol (1-18:0, 2-18:1)  (endoplasmic reticulum membrane)
   Genes: CST26
   Evidence: PMID 22345606

8. PS decarboxylase (1-16:0, 2-16:1), mitochondrial membrane, EC 4.1.1.65
   phosphatidyl-L-serine (1-16:0, 2-16:1) => CO2 + phosphatidylethanolamine (1-16:0, 2-16:1)  (mitochondrial membrane)
   Genes: PSD1
   Evidence: PMID 22345606
   Note: model.S(1588,1156) curated (PR #222)

9. PS decarboxylase (1-16:1, 2-16:1), mitochondrial membrane, EC 4.1.1.65
   phosphatidyl-L-serine (1-16:1, 2-16:1) => CO2 + phosphatidylethanolamine (1-16:1, 2-16:1)  (mitochondrial membrane)
   Genes: PSD1
   Evidence: PMID 22345606
   Note: model.S(1588,1157) curated (PR #222)

10. PS decarboxylase (1-18:0, 2-16:1), mitochondrial membrane, EC 4.1.1.65
   phosphatidyl-L-serine (1-18:0, 2-16:1) => CO2 + phosphatidylethanolamine (1-18:0, 2-16:1)  (mitochondrial membrane)
   Genes: PSD1
   Evidence: PMID 22345606
   Note: model.S(1588,1158) curated (PR #222)

11. PS decarboxylase (1-18:1, 2-16:1), mitochondrial membrane, EC 4.1.1.65
   phosphatidyl-L-serine (1-18:1, 2-16:1) => CO2 + phosphatidylethanolamine (1-18:1, 2-16:1)  (mitochondrial membrane)
   Genes: PSD1
   Evidence: PMID 22345606
   Note: model.S(1588,1159) curated (PR #222)

12. PS decarboxylase (1-16:0, 2-18:1), mitochondrial membrane, EC 4.1.1.65
   phosphatidyl-L-serine (1-16:0, 2-18:1) => CO2 + phosphatidylethanolamine (1-16:0, 2-18:1)  (mitochondrial membrane)
   Genes: PSD1
   Evidence: PMID 22345606
   Note: model.S(1588,1160) curated (PR #222)

13. PS decarboxylase (1-16:1, 2-18:1), mitochondrial membrane, EC 4.1.1.65
   phosphatidyl-L-serine (1-16:1, 2-18:1) => CO2 + phosphatidylethanolamine (1-16:1, 2-18:1)  (mitochondrial membrane)
   Genes: PSD1
   Evidence: PMID 22345606
   Note: model.S(1588,1161) curated (PR #222)

14. PS decarboxylase (1-18:0, 2-18:1), mitochondrial membrane, EC 4.1.1.65
   phosphatidyl-L-serine (1-18:0, 2-18:1) => CO2 + phosphatidylethanolamine (1-18:0, 2-18:1)  (mitochondrial membrane)
   Genes: PSD1
   Evidence: PMID 22345606
   Note: model.S(1588,1162) curated (PR #222)

15. PS decarboxylase (1-18:1, 2-18:1), mitochondrial membrane, EC 4.1.1.65
   phosphatidyl-L-serine (1-18:1, 2-18:1) => CO2 + phosphatidylethanolamine (1-18:1, 2-18:1)  (mitochondrial membrane)
   Genes: PSD1
   Evidence: PMID 22345606
   Note: model.S(1588,1163) curated (PR #222)

16. PE methyltransferase (1-16:0, 2-16:1), ER membrane, EC 2.1.1.17, 2.1.1.71
   phosphatidylethanolamine (1-16:0, 2-16:1) + S-adenosyl-L-methionine => H+ + S-adenosyl-L-homocysteine + phosphatidyl-N-methylethanolamine (1-16:0, 2-16:1)  (endoplasmic reticulum membrane)
   Genes: CHO2 or OPI3
   Evidence: PMID 22345606

17. phosphatidyl-N-methylethanolamine methyltransferase (1-16:0, 2-16:1), ER membrane, EC 2.1.1.17, 2.1.1.71
   S-adenosyl-L-methionine + phosphatidyl-N-methylethanolamine (1-16:0, 2-16:1) => H+ + S-adenosyl-L-homocysteine + phosphatidyl-N,N-dimethylethanolamine (1-16:0, 2-16:1)  (endoplasmic reticulum membrane)
   Genes: OPI3
   Evidence: PMID 22345606

18. phosphatidyl-N,N-dimethylethanolamine methyltransferase (1-16:0, 2-16:1), ER membrane, EC 2.1.1.17, 2.1.1.71
   S-adenosyl-L-methionine + phosphatidyl-N,N-dimethylethanolamine (1-16:0, 2-16:1) => H+ + S-adenosyl-L-homocysteine + phosphatidylcholine (1-16:0, 2-16:1)  (endoplasmic reticulum membrane)
   Genes: OPI3
   Evidence: PMID 22345606

19. PC phospholipase B (1-16:0, 2-16:1), ER membrane, EC 3.1.1.5
   H2O + phosphatidylcholine (1-16:0, 2-16:1) => H+ + palmitoleate + 1-acylglycerophosphocholine (16:0)  (endoplasmic reticulum membrane)
   Genes: NTE1
   Evidence: PMID 22345606

20. LPC phospholipase B (16:0), ER membrane, EC 3.1.1.5
   H2O + 1-acylglycerophosphocholine (16:0) => H+ + palmitate + sn-glycero-3-phosphocholine  (endoplasmic reticulum membrane)
   Genes: NTE1
   Evidence: PMID 22345606

21. PE methyltransferase (1-16:1, 2-16:1), ER membrane, EC 2.1.1.17, 2.1.1.71
   S-adenosyl-L-methionine + phosphatidylethanolamine (1-16:1, 2-16:1) => H+ + S-adenosyl-L-homocysteine + phosphatidyl-N-methylethanolamine (1-16:1, 2-16:1)  (endoplasmic reticulum membrane)
   Genes: CHO2 or OPI3
   Evidence: PMID 22345606

22. phosphatidyl-N-methylethanolamine methyltransferase (1-16:1, 2-16:1), ER membrane, EC 2.1.1.17, 2.1.1.71
   S-adenosyl-L-methionine + phosphatidyl-N-methylethanolamine (1-16:1, 2-16:1) => H+ + S-adenosyl-L-homocysteine + phosphatidyl-N,N-dimethylethanolamine (1-16:1, 2-16:1)  (endoplasmic reticulum membrane)
   Genes: OPI3
   Evidence: PMID 22345606

23. phosphatidyl-N,N-dimethylethanolamine methyltransferase (1-16:1, 2-16:1), ER membrane, EC 2.1.1.17, 2.1.1.71
   S-adenosyl-L-methionine + phosphatidyl-N,N-dimethylethanolamine (1-16:1, 2-16:1) => H+ + S-adenosyl-L-homocysteine + phosphatidylcholine (1-16:1, 2-16:1)  (endoplasmic reticulum membrane)
   Genes: OPI3
   Evidence: PMID 22345606

24. PC phospholipase B (1-16:1, 2-16:1), ER membrane, EC 3.1.1.5
   H2O + phosphatidylcholine (1-16:1, 2-16:1) => H+ + palmitoleate + 1-acylglycerophosphocholine (16:1)  (endoplasmic reticulum membrane)
   Genes: NTE1
   Evidence: PMID 22345606

25. LPC phospholipase B (16:1), ER membrane, EC 3.1.1.5
   H2O + 1-acylglycerophosphocholine (16:1) => H+ + palmitoleate + sn-glycero-3-phosphocholine  (endoplasmic reticulum membrane)
   Genes: NTE1
   Evidence: PMID 22345606

26. PE methyltransferase (1-18:0, 2-16:1), ER membrane, EC 2.1.1.17, 2.1.1.71
   S-adenosyl-L-methionine + phosphatidylethanolamine (1-18:0, 2-16:1) => H+ + S-adenosyl-L-homocysteine + phosphatidyl-N-methylethanolamine (1-18:0, 2-16:1)  (endoplasmic reticulum membrane)
   Genes: CHO2 or OPI3
   Evidence: PMID 22345606

27. phosphatidyl-N-methylethanolamine methyltransferase (1-18:0, 2-16:1), ER membrane, EC 2.1.1.17, 2.1.1.71
   S-adenosyl-L-methionine + phosphatidyl-N-methylethanolamine (1-18:0, 2-16:1) => H+ + S-adenosyl-L-homocysteine + phosphatidyl-N,N-dimethylethanolamine (1-18:0, 2-16:1)  (endoplasmic reticulum membrane)
   Genes: OPI3
   Evidence: PMID 22345606

28. phosphatidyl-N,N-dimethylethanolamine methyltransferase (1-18:0, 2-16:1), ER membrane, EC 2.1.1.17, 2.1.1.71
   S-adenosyl-L-methionine + phosphatidyl-N,N-dimethylethanolamine (1-18:0, 2-16:1) => H+ + S-adenosyl-L-homocysteine + phosphatidylcholine (1-18:0, 2-16:1)  (endoplasmic reticulum membrane)
   Genes: OPI3
   Evidence: PMID 22345606

29. PC phospholipase B (1-18:0, 2-16:1), ER membrane, EC 3.1.1.5
   H2O + phosphatidylcholine (1-18:0, 2-16:1) => H+ + palmitoleate + 1-acylglycerophosphocholine (18:0)  (endoplasmic reticulum membrane)
   Genes: NTE1
   Evidence: PMID 22345606

30. LPC phospholipase B (18:0), ER membrane, EC 3.1.1.5
   H2O + 1-acylglycerophosphocholine (18:0) => H+ + stearate + sn-glycero-3-phosphocholine  (endoplasmic reticulum membrane)
   Genes: NTE1
   Evidence: PMID 22345606

31. PE methyltransferase (1-18:1, 2-16:1), ER membrane, EC 2.1.1.17, 2.1.1.71
   S-adenosyl-L-methionine + phosphatidylethanolamine (1-18:1, 2-16:1) => H+ + S-adenosyl-L-homocysteine + phosphatidyl-N-methylethanolamine (1-18:1, 2-16:1)  (endoplasmic reticulum membrane)
   Genes: CHO2 or OPI3
   Evidence: PMID 22345606

32. phosphatidyl-N-methylethanolamine methyltransferase (1-18:1, 2-16:1), ER membrane, EC 2.1.1.17, 2.1.1.71
   S-adenosyl-L-methionine + phosphatidyl-N-methylethanolamine (1-18:1, 2-16:1) => H+ + S-adenosyl-L-homocysteine + phosphatidyl-N,N-dimethylethanolamine (1-18:1, 2-16:1)  (endoplasmic reticulum membrane)
   Genes: OPI3
   Evidence: PMID 22345606

33. phosphatidyl-N,N-dimethylethanolamine methyltransferase (1-18:1, 2-16:1), ER membrane, EC 2.1.1.17, 2.1.1.71
   S-adenosyl-L-methionine + phosphatidyl-N,N-dimethylethanolamine (1-18:1, 2-16:1) => H+ + S-adenosyl-L-homocysteine + phosphatidylcholine (1-18:1, 2-16:1)  (endoplasmic reticulum membrane)
   Genes: OPI3
   Evidence: PMID 22345606

34. PC phospholipase B (1-18:1, 2-16:1), ER membrane, EC 3.1.1.5
   H2O + phosphatidylcholine (1-18:1, 2-16:1) => H+ + palmitoleate + 1-acylglycerophosphocholine (18:1)  (endoplasmic reticulum membrane)
   Genes: NTE1
   Evidence: PMID 22345606

35. LPC phospholipase B (18:1), ER membrane, EC 3.1.1.5
   H2O + 1-acylglycerophosphocholine (18:1) => H+ + oleate + sn-glycero-3-phosphocholine  (endoplasmic reticulum membrane)
   Genes: NTE1
   Evidence: PMID 22345606

36. PE methyltransferase (1-16:0, 2-18:1), ER membrane, EC 2.1.1.17, 2.1.1.71
   S-adenosyl-L-methionine + phosphatidylethanolamine (1-16:0, 2-18:1) => H+ + S-adenosyl-L-homocysteine + phosphatidyl-N-methylethanolamine (1-16:0, 2-18:1)  (endoplasmic reticulum membrane)
   Genes: CHO2 or OPI3
   Evidence: PMID 22345606

37. phosphatidyl-N-methylethanolamine methyltransferase (1-16:0, 2-18:1), ER membrane, EC 2.1.1.17, 2.1.1.71
   S-adenosyl-L-methionine + phosphatidyl-N-methylethanolamine (1-16:0, 2-18:1) => H+ + S-adenosyl-L-homocysteine + phosphatidyl-N,N-dimethylethanolamine (1-16:0, 2-18:1)  (endoplasmic reticulum membrane)
   Genes: OPI3
   Evidence: PMID 22345606

38. phosphatidyl-N,N-dimethylethanolamine methyltransferase (1-16:0, 2-18:1), ER membrane, EC 2.1.1.17, 2.1.1.71
   S-adenosyl-L-methionine + phosphatidyl-N,N-dimethylethanolamine (1-16:0, 2-18:1) => H+ + S-adenosyl-L-homocysteine + phosphatidylcholine (1-16:0, 2-18:1)  (endoplasmic reticulum membrane)
   Genes: OPI3
   Evidence: PMID 22345606

39. PC phospholipase B (1-16:0, 2-18:1), ER membrane, EC 3.1.1.5
   H2O + phosphatidylcholine (1-16:0, 2-18:1) => H+ + oleate + 1-acylglycerophosphocholine (16:0)  (endoplasmic reticulum membrane)
   Genes: NTE1
   Evidence: PMID 22345606

40. PE methyltransferase (1-16:1, 2-18:1), ER membrane, EC 2.1.1.17, 2.1.1.71
   S-adenosyl-L-methionine + phosphatidylethanolamine (1-16:1, 2-18:1) => H+ + S-adenosyl-L-homocysteine + phosphatidyl-N-methylethanolamine (1-16:1, 2-18:1)  (endoplasmic reticulum membrane)
   Genes: CHO2 or OPI3
   Evidence: PMID 22345606

41. phosphatidyl-N-methylethanolamine methyltransferase (1-16:1, 2-18:1), ER membrane, EC 2.1.1.17, 2.1.1.71
   S-adenosyl-L-methionine + phosphatidyl-N-methylethanolamine (1-16:1, 2-18:1) => H+ + S-adenosyl-L-homocysteine + phosphatidyl-N,N-dimethylethanolamine (1-16:1, 2-18:1)  (endoplasmic reticulum membrane)
   Genes: OPI3
   Evidence: PMID 22345606

42. phosphatidyl-N,N-dimethylethanolamine methyltransferase (1-16:1, 2-18:1), ER membrane, EC 2.1.1.17, 2.1.1.71
   S-adenosyl-L-methionine + phosphatidyl-N,N-dimethylethanolamine (1-16:1, 2-18:1) => H+ + S-adenosyl-L-homocysteine + phosphatidylcholine (1-16:1, 2-18:1)  (endoplasmic reticulum membrane)
   Genes: OPI3
   Evidence: PMID 22345606

43. PC phospholipase B (1-16:1, 2-18:1), ER membrane, EC 3.1.1.5
   H2O + phosphatidylcholine (1-16:1, 2-18:1) => H+ + oleate + 1-acylglycerophosphocholine (16:1)  (endoplasmic reticulum membrane)
   Genes: NTE1
   Evidence: PMID 22345606

44. PE methyltransferase (1-18:0, 2-18:1), ER membrane, EC 2.1.1.17, 2.1.1.71
   S-adenosyl-L-methionine + phosphatidylethanolamine (1-18:0, 2-18:1) => H+ + S-adenosyl-L-homocysteine + phosphatidyl-N-methylethanolamine (1-18:0, 2-18:1)  (endoplasmic reticulum membrane)
   Genes: CHO2 or OPI3
   Evidence: PMID 22345606

45. phosphatidyl-N-methylethanolamine methyltransferase (1-18:0, 2-18:1), ER membrane, EC 2.1.1.17, 2.1.1.71
   S-adenosyl-L-methionine + phosphatidyl-N-methylethanolamine (1-18:0, 2-18:1) => H+ + S-adenosyl-L-homocysteine + phosphatidyl-N,N-dimethylethanolamine (1-18:0, 2-18:1)  (endoplasmic reticulum membrane)
   Genes: OPI3
   Evidence: PMID 22345606

46. phosphatidyl-N,N-dimethylethanolamine methyltransferase (1-18:0, 2-18:1), ER membrane, EC 2.1.1.17, 2.1.1.71
   S-adenosyl-L-methionine + phosphatidyl-N,N-dimethylethanolamine (1-18:0, 2-18:1) => H+ + S-adenosyl-L-homocysteine + phosphatidylcholine (1-18:0, 2-18:1)  (endoplasmic reticulum membrane)
   Genes: OPI3
   Evidence: PMID 22345606

47. PC phospholipase B (1-18:0, 2-18:1), ER membrane, EC 3.1.1.5
   H2O + phosphatidylcholine (1-18:0, 2-18:1) => H+ + oleate + 1-acylglycerophosphocholine (18:0)  (endoplasmic reticulum membrane)
   Genes: NTE1
   Evidence: PMID 22345606

48. PE methyltransferase (1-18:1, 2-18:1), ER membrane, EC 2.1.1.17, 2.1.1.71
   S-adenosyl-L-methionine + phosphatidylethanolamine (1-18:1, 2-18:1) => H+ + S-adenosyl-L-homocysteine + phosphatidyl-N-methylethanolamine (1-18:1, 2-18:1)  (endoplasmic reticulum membrane)
   Genes: CHO2 or OPI3
   Evidence: PMID 22345606

49. phosphatidyl-N-methylethanolamine methyltransferase (1-18:1, 2-18:1), ER membrane, EC 2.1.1.17, 2.1.1.71
   S-adenosyl-L-methionine + phosphatidyl-N-methylethanolamine (1-18:1, 2-18:1) => H+ + S-adenosyl-L-homocysteine + phosphatidyl-N,N-dimethylethanolamine (1-18:1, 2-18:1)  (endoplasmic reticulum membrane)
   Genes: OPI3
   Evidence: PMID 22345606

50. phosphatidyl-N,N-dimethylethanolamine methyltransferase (1-18:1, 2-18:1), ER membrane, EC 2.1.1.17, 2.1.1.71
   S-adenosyl-L-methionine + phosphatidyl-N,N-dimethylethanolamine (1-18:1, 2-18:1) => H+ + S-adenosyl-L-homocysteine + phosphatidylcholine (1-18:1, 2-18:1)  (endoplasmic reticulum membrane)
   Genes: OPI3
   Evidence: PMID 22345606

51. PC phospholipase B (1-18:1, 2-18:1), ER membrane, EC 3.1.1.5
   H2O + phosphatidylcholine (1-18:1, 2-18:1) => H+ + oleate + 1-acylglycerophosphocholine (18:1)  (endoplasmic reticulum membrane)
   Genes: NTE1
   Evidence: PMID 22345606

52. DAG kinase (1-16:0, 2-16:1), ER membrane, EC 2.7.1.174
   H+ + diglyceride (1-16:0, 2-16:1) + CTP => phosphatidate (1-16:0, 2-16:1) + CDP  (endoplasmic reticulum membrane)
   Genes: DGK1
   Evidence: PMID 22345606
   Note: model.S(1281,1204) curated (PR #222)

53. CDP-diacylglycerol synthase (1-16:0, 2-16:1), ER membrane, EC 2.7.7.41
   H+ + phosphatidate (1-16:0, 2-16:1) + CTP <=> diphosphate + CDP-diacylglycerol (1-16:0, 2-16:1)  (endoplasmic reticulum membrane)
   Genes: CDS1
   Evidence: PMID 22345606

54. PS synthase (1-16:0, 2-16:1), ER membrane, EC 2.7.8.8
   CDP-diacylglycerol (1-16:0, 2-16:1) + L-serine => 2 H+ + CMP + phosphatidyl-L-serine (1-16:0, 2-16:1)  (endoplasmic reticulum membrane)
   Genes: CHO1
   Evidence: PMID 22345606
   Note: model.S(1281,1138) curated (PR #222)

55. DAG kinase (1-16:1, 2-16:1), ER membrane, EC 2.7.1.174
   H+ + diglyceride (1-16:1, 2-16:1) + CTP => phosphatidate (1-16:1, 2-16:1) + CDP  (endoplasmic reticulum membrane)
   Genes: DGK1
   Evidence: PMID 22345606
   Note: model.S(1281,1205) curated (PR #222)

56. CDP-diacylglycerol synthase (1-16:1, 2-16:1), ER membrane, EC 2.7.7.41
   H+ + phosphatidate (1-16:1, 2-16:1) + CTP <=> diphosphate + CDP-diacylglycerol (1-16:1, 2-16:1)  (endoplasmic reticulum membrane)
   Genes: CDS1
   Evidence: PMID 22345606

57. PS synthase (1-16:1, 2-16:1), ER membrane, EC 2.7.8.8
   CDP-diacylglycerol (1-16:1, 2-16:1) + L-serine => 2 H+ + CMP + phosphatidyl-L-serine (1-16:1, 2-16:1)  (endoplasmic reticulum membrane)
   Genes: CHO1
   Evidence: PMID 22345606
   Note: model.S(1281,1139) curated (PR #222)

58. DAG kinase (1-18:0, 2-16:1), ER membrane, EC 2.7.1.174
   H+ + diglyceride (1-18:0, 2-16:1) + CTP => phosphatidate (1-18:0, 2-16:1) + CDP  (endoplasmic reticulum membrane)
   Genes: DGK1
   Evidence: PMID 22345606
   Note: model.S(1281,1206) curated (PR #222)

59. CDP-diacylglycerol synthase (1-18:0, 2-16:1), ER membrane, EC 2.7.7.41
   H+ + phosphatidate (1-18:0, 2-16:1) + CTP <=> diphosphate + CDP-diacylglycerol (1-18:0, 2-16:1)  (endoplasmic reticulum membrane)
   Genes: CDS1
   Evidence: PMID 22345606

60. PS synthase (1-18:0, 2-16:1), ER membrane, EC 2.7.8.8
   CDP-diacylglycerol (1-18:0, 2-16:1) + L-serine => 2 H+ + CMP + phosphatidyl-L-serine (1-18:0, 2-16:1)  (endoplasmic reticulum membrane)
   Genes: CHO1
   Evidence: PMID 22345606
   Note: model.S(1281,1140) curated (PR #222)

61. DAG kinase (1-18:1, 2-16:1), ER membrane, EC 2.7.1.174
   H+ + diglyceride (1-18:1, 2-16:1) + CTP => phosphatidate (1-18:1, 2-16:1) + CDP  (endoplasmic reticulum membrane)
   Genes: DGK1
   Evidence: PMID 22345606
   Note: model.S(1281,1207) curated (PR #222)

62. DAG kinase (1-16:0, 2-18:1), ER membrane, EC 2.7.1.174
   H+ + diglyceride (1-16:0, 2-18:1) + CTP => phosphatidate (1-16:0, 2-18:1) + CDP  (endoplasmic reticulum membrane)
   Genes: DGK1
   Evidence: PMID 22345606
   Note: model.S(1281,1208) curated (PR #222)

63. CDP-diacylglycerol synthase (1-16:0, 2-18:1), ER membrane, EC 2.7.7.41
   H+ + phosphatidate (1-16:0, 2-18:1) + CTP <=> diphosphate + CDP-diacylglycerol (1-16:0, 2-18:1)  (endoplasmic reticulum membrane)
   Genes: CDS1
   Evidence: PMID 22345606

64. PS synthase (1-16:0, 2-18:1), ER membrane, EC 2.7.8.8
   CDP-diacylglycerol (1-16:0, 2-18:1) + L-serine => 2 H+ + CMP + phosphatidyl-L-serine (1-16:0, 2-18:1)  (endoplasmic reticulum membrane)
   Genes: CHO1
   Evidence: PMID 22345606
   Note: model.S(1281,1142) curated (PR #222)

65. DAG kinase (1-16:1, 2-18:1), ER membrane, EC 2.7.1.174
   H+ + diglyceride (1-16:1, 2-18:1) + CTP => phosphatidate (1-16:1, 2-18:1) + CDP  (endoplasmic reticulum membrane)
   Genes: DGK1
   Evidence: PMID 22345606
   Note: model.S(1281,1209) curated (PR #222)

66. CDP-diacylglycerol synthase (1-16:1, 2-18:1), ER membrane, EC 2.7.7.41
   H+ + phosphatidate (1-16:1, 2-18:1) + CTP <=> diphosphate + CDP-diacylglycerol (1-16:1, 2-18:1)  (endoplasmic reticulum membrane)
   Genes: CDS1
   Evidence: PMID 22345606

67. PS synthase (1-16:1, 2-18:1), ER membrane, EC 2.7.8.8
   CDP-diacylglycerol (1-16:1, 2-18:1) + L-serine => 2 H+ + CMP + phosphatidyl-L-serine (1-16:1, 2-18:1)  (endoplasmic reticulum membrane)
   Genes: CHO1
   Evidence: PMID 22345606
   Note: model.S(1281,1143) curated (PR #222)

68. DAG kinase (1-18:0, 2-18:1), ER membrane, EC 2.7.1.174
   H+ + diglyceride (1-18:0, 2-18:1) + CTP => phosphatidate (1-18:0, 2-18:1) + CDP  (endoplasmic reticulum membrane)
   Genes: DGK1
   Evidence: PMID 22345606
   Note: model.S(1281,1210) curated (PR #222)

69. CDP-diacylglycerol synthase (1-18:0, 2-18:1), ER membrane, EC 2.7.7.41
   H+ + phosphatidate (1-18:0, 2-18:1) + CTP <=> diphosphate + CDP-diacylglycerol (1-18:0, 2-18:1)  (endoplasmic reticulum membrane)
   Genes: CDS1
   Evidence: PMID 22345606

70. PS synthase (1-18:0, 2-18:1), ER membrane, EC 2.7.8.8
   CDP-diacylglycerol (1-18:0, 2-18:1) + L-serine => 2 H+ + CMP + phosphatidyl-L-serine (1-18:0, 2-18:1)  (endoplasmic reticulum membrane)
   Genes: CHO1
   Evidence: PMID 22345606
   Note: model.S(1281,1144) curated (PR #222)

71. DAG kinase (1-18:1, 2-18:1), ER membrane, EC 2.7.1.174
   H+ + diglyceride (1-18:1, 2-18:1) + CTP => phosphatidate (1-18:1, 2-18:1) + CDP  (endoplasmic reticulum membrane)
   Genes: DGK1
   Evidence: PMID 22345606
   Note: model.S(1281,1211) curated (PR #222)

72. cholinephosphotransferase (1-16:0, 2-16:1), ER membrane, EC 2.7.8.1, 2.7.8.2
   diglyceride (1-16:0, 2-16:1) + CDP-choline => H+ + CMP + phosphatidylcholine (1-16:0, 2-16:1)  (endoplasmic reticulum membrane)
   Genes: EPT1 or CPT1
   Evidence: PMID 22345606

73. cholinephosphotransferase (1-16:1, 2-16:1), ER membrane, EC 2.7.8.1, 2.7.8.2
   diglyceride (1-16:1, 2-16:1) + CDP-choline => H+ + CMP + phosphatidylcholine (1-16:1, 2-16:1)  (endoplasmic reticulum membrane)
   Genes: EPT1 or CPT1
   Evidence: PMID 22345606

74. cholinephosphotransferase (1-18:0, 2-16:1), ER membrane, EC 2.7.8.1, 2.7.8.2
   diglyceride (1-18:0, 2-16:1) + CDP-choline => H+ + CMP + phosphatidylcholine (1-18:0, 2-16:1)  (endoplasmic reticulum membrane)
   Genes: EPT1 or CPT1
   Evidence: PMID 22345606

75. cholinephosphotransferase (1-18:1, 2-16:1), ER membrane, EC 2.7.8.1, 2.7.8.2
   diglyceride (1-18:1, 2-16:1) + CDP-choline => H+ + CMP + phosphatidylcholine (1-18:1, 2-16:1)  (endoplasmic reticulum membrane)
   Genes: EPT1 or CPT1
   Evidence: PMID 22345606

76. cholinephosphotransferase (1-16:0, 2-18:1), ER membrane, EC 2.7.8.1, 2.7.8.2
   diglyceride (1-16:0, 2-18:1) + CDP-choline => H+ + CMP + phosphatidylcholine (1-16:0, 2-18:1)  (endoplasmic reticulum membrane)
   Genes: EPT1 or CPT1
   Evidence: PMID 22345606